Arginine and proline metabolism in an organism or community that the file does not name
Subsystem of 1496.2547.PATRIC.KEGGprot.bhi (csbl/cdifficile_diet_interactions), a genome-scale metabolic model of an organism or community that the file does not name. It holds 23 reactions and 45 genes.
The model file names no subsystems; reactions are grouped by the subsystem or pathway that their identifiers have in BiGG, VMH, KEGG or MetaCyc, so a group may be only a fragment of its pathway.
Gene identifiers with a prefix, such as cdc:CD196_2070, appear to be sequence matches in KEGG and can belong to other species.

- N4-Acetylaminobutanal + H2O + NAD <=> 4-Acetamidobutanoate + NADH + 2 H+ in the cytosol. N4-Acetylaminobutanal:NAD+ oxidoreductase (EC 1.2.1.3), encoded by cdc:CD196_2070.
- 4-Aminobutanal + H2O + NADP <=> NADPH + 2 H+ + GABA in the cytosol. 4-Aminobutyraldehyde:NAD+ oxidoreductase (EC 1.2.1.3), encoded by cdc:CD196_2070.
- (R)-Lipoic acid + 5-Aminopentanoate <=> D-Proline + Dihydrolipoate in the cytosol. 5-Aminopentanoate:lipoate oxidoreductase (cyclizing) (EC 1.21.4.1), encoded by cdf:CD630_32410 or toc:Toce_1679 or ccha:ELD05_12230 or toc:Toce_1683 or deu:DBW_0111 or btp:D805_1400 or cdc:CD196_0399 or aft:BBF96_15365 or cdf:CD630_32440.
- Allophanate + H2O + 3 H+ => 2 CO2 + 2 NH3 in the cytosol. Urea-1-carboxylate amidohydrolase (EC 3.5.1.54), encoded by ndp:E2C04_14660 or rle:pRL100433.
- 4-Guanidinobutanamide + H2O => 4-Guanidinobutanoate + NH3 in the cytosol. 4-Guanidinobutanamide amidohydrolase (EC 3.5.1.4), encoded by lagg:B0E33_10030 or vei:Veis_0353 or fbt:D770_25305.
- Agmatine + H2O => Urea + Putrescine in the cytosol. Agmatinase (EC 3.5.3.11), encoded by cdf:CD630_08910.
- Putrescine + Acetyl-CoA => N-Acetylputrescine + CoA + H+ in the cytosol. Acetyl-Coa:Putrescine N-Acetyltransferase (EC 2.3.1.57), encoded by cbe:Cbei_0012 or fno:Fnod_1206 or erd:G7062_03840 or bmyc:DJ92_5606 or cdc:CD196_1072.
- (2S,4R)-2-amino-4-hydroxypentanedioate + 2-Oxoglutarate <=> (2R)-2-hydroxy-4-oxopentanedioate + L-Glutamate in the cytosol. L-erythro-4-Hydroxyglutamate:2-oxoglutarate aminotransferase (EC 2.6.1.1, 2.6.1.23), encoded by cdf:CD630_01070 or pdc:CDIF630_03092 or cdf:CD630_13390.
- Acetyl-CoA + L-Glutamate => N-Acetyl-L-glutamate + CoA + H+ in the cytosol. Amino-Acid N-Acetyltransferase (EC 2.3.1.1), encoded by dsy:DSY1415 or mfz:AOB57_009545 or cdc:CD196_1903 or csr:Cspa_c42080.
- L-Glutamate + N-Acetylornithine <=> Ornithine + N-Acetyl-L-glutamate in the cytosol. 2-N-acetyl-L-ornithine:L-glutamate N-acetyltransferase (EC 2.3.1.35), encoded by cdc:CD196_1903.
- Ornithine + H+ => CO2 + Putrescine in the cytosol. Ornithine Decarboxylase (EC 4.1.1.17), encoded by nsh:GXM_10276.
- Ornithine => L-Proline + NH3 in the cytosol. L-Ornithine Ammonia-Lyase (Cyclizing; L-Proline-Forming) (EC 4.3.1.12), encoded by cdc:CD196_0484.
- L-Proline + NADP <=> 1-Pyrroline-5-carboxylate + NADPH + 2 H+ in the cytosol. 1-pyrroline-5-carboxylate reductase (EC 1.5.1.2), encoded by cdc:CD196_3096 or cdc:CD196_1368 or tphg:FUT81_06700 or fpla:A4U99_07255.
- NAD + L-Proline <=> NADH + 2 H+ + 1-Pyrroline-5-carboxylate in the cytosol. 1-pyrroline-5-carboxylate reductase (EC 1.5.1.2), encoded by cdc:CD196_3096 or cdc:CD196_1368 or tphg:FUT81_06700 or fpla:A4U99_07255.
- L-Proline => D-Proline in the cytosol. Proline Racemase (EC 5.1.1.4), encoded by apra:G3A50_21160 or cdf:CD630_32370.
- Ornithine + Carbamoylphosphate => Phosphate + H+ + Citrulline in the cytosol. Carbamoyl-phosphate:L-ornithine carbamoyltransferase (EC 2.1.3.3), encoded by cdc:CD196_1900 or csci:HDCHBGLK_00892.
- N-Acetyl-L-citrulline + H2O <=> Acetate + Citrulline in the cytosol. N-acetyl-L-citrulline amidohydrolase (EC 3.5.1.16), encoded by cdc:CD196_0319.
- N-Acetylornithine + H2O <=> Acetate + Ornithine in the cytosol. 2-N-acetyl-L-ornithine amidohydrolase (EC 3.5.1.14, 3.5.1.16), encoded by cdc:CD196_0319.
- gamma-L-Glutamylputrescine + H2O + O2 => gamma-glutamyl-gamma-butyraldehyde + NH3 + H2O2 in the cytosol. rxn05124 (EC 1.4.3.-, 1.4.3.M3), encoded by bcoh:BC6307_06830 or btt:HD73_0482.
- Creatinine + H2O + H+ <=> N-Methylhydantoin + NH3 in the cytosol. Creatinine iminohydrolase (EC 3.5.4.1, 3.5.4.21), encoded by loki:Lokiarch_40350.
- 2 H2O + ATP + N-Methylhydantoin => N-Carbamoylsarcosine + ADP + Phosphate + 2 H+ in the cytosol. N-Methylimidazolidine-2,4-dione amidohydrolase (ATP-hydrolysing) (EC 3.5.2.14), encoded by erf:FIU90_14340.
- Creatinine + H2O <=> Creatine in the cytosol. Creatinine amidohydrolase (EC 3.5.2.10), encoded by crs:FQB35_12790.
- ATP + L-Arginine <=> Phosphoarginine + ADP + H+ in the cytosol. Atp:L-Arginine Nomega-Phosphotransferase (EC 2.7.3.3), encoded by nsa:Nitsa_0767.